One subsystem of bin_026 (David-Lee86/min-com-choc), a genome-scale metabolic model of an organism or community that the file does not name: 4 reactions and 9 genes.

reaction | equation | compartment | EC | gene rule | PMID
L-glutamate 5-semialdehyde dehydratase (spontaneous) | H+ + H2O + (S)-1-pyrroline-5-carboxylate <-> L-glutamate-5-semialdehyde | cytosol | - | - | -
ATP:L-glutamate 5-phosphotransferase | L-glutamate + ATP -> γ-L-glutamyl 5-phosphate + ADP | cytosol | - | (bin_026_contig339_5114_5323_+) or (bin_026_contig339_5304_5663_+) or (bin_026_contig339_4729_5088_+) | -
L-Glutamate-5-semialdehyde:NADP+ 5-oxidoreductase (phosphorylationg) | γ-L-glutamyl 5-phosphate + NADPH + H+ -> L-glutamate-5-semialdehyde + phosphate + NADP+ | cytosol | - | (bin_026_contig339_6613_7128_+) or (bin_026_contig339_6454_6591_+) or (bin_026_contig339_6150_6404_+) | -
L-Proline:NAD+ 5-oxidoreductase | (S)-1-pyrroline-5-carboxylate + NAD(P)H + 2 H+ -> L-proline + NAD(P)+ | cytosol | - | (bin_026_contig403_3275_4075_-) or (bin_026_contig61_9106_9516_-) or (bin_026_contig70_32261_33088_+) | -

Subsystem: L-proline biosynthesis I